Alanine, aspartate and glutamate metabolism in Caldisericum exile (strain DSM 21853 / NBRC 104410 / AZM16c01)
Subsystem of Path2Models BMID000000141653, a genome-scale metabolic model of Caldisericum exile (strain DSM 21853 / NBRC 104410 / AZM16c01). It holds 11 reactions and 10 genes.
The model assigns no subsystems; reactions are grouped by the KEGG pathway of their KEGG reaction, so a group may be only a fragment of its pathway. Arrows are two-way because the pipeline did not curate directions.

- L-argininium(1+) + fumarate(2-) ⇌ (N(omega)-L-arginino)succinate(1-) in the intracellular. 2-(Nomega-L-arginino)succinate arginine-lyase (fumarate-forming) (EC 4.3.2.1), encoded by CSE_02790.
- H(+) + diphosphate(3-) + AMP + (N(omega)-L-arginino)succinate(1-) ⇌ L-citrulline zwitterion + ATP + L-aspartate(1-) in the intracellular. L-Citrulline:L-aspartate ligase (AMP-forming) (EC 6.3.4.5), encoded by CSE_02780.
- H2O + ATP + L-glutamine zwitterion + L-aspartate(1-) ⇌ H(+) + diphosphate(3-) + AMP + L-asparagine zwitterion + L-glutamate in the intracellular. L-aspartate:L-glutamine amido-ligase (AMP-forming) (EC 6.3.5.4), encoded by CSE_04160 or CSE_09580.
- H(+) + 2-oxoglutarate + L-glutamine zwitterion + NADPH ⇌ NADP(+) + 2 L-glutamate in the intracellular. L-Glutamate:NADP+ oxidoreductase (transaminating) (EC 1.4.1.13), encoded by CSE_04160 or CSE_09580 or CSE_14630.
- H(+) + NADH(2-) + 2-oxoglutarate + L-glutamine zwitterion ⇌ NAD(+) + 2 L-glutamate in the intracellular. L-glutamate:NAD+ oxidoreductase (transaminating) (EC 1.4.1.14), encoded by CSE_04160 or CSE_09580 or CSE_14630.
- H2O + NADP(+) + L-glutamate ⇌ H(+) + NH4(+) + 2-oxoglutarate + NADPH in the intracellular. L-Glutamate:NADP+ oxidoreductase (deaminating) (EC 1.4.1.13, 1.4.1.2, 1.4.1.3, 1.4.1.4), encoded by CSE_14630 or CSE_04160 or CSE_09580.
- H2O + NAD(+) + L-glutamate ⇌ H(+) + NADH(2-) + NH4(+) + 2-oxoglutarate in the intracellular. L-glutamate:NAD+ oxidoreductase (deaminating) (EC 1.4.1.2, 1.4.1.3, 1.4.1.4), encoded by CSE_14630 or CSE_04160 or CSE_09580.
- H(+) + L-glutamine zwitterion + ADP + phosphate ⇌ NH4(+) + ATP + L-glutamate in the intracellular. L-Glutamate:ammonia ligase (ADP-forming) (EC 6.3.1.2), encoded by CSE_06340.
- L-glutamine zwitterion + beta-D-fructofuranose 6-phosphate(2-) ⇌ 2-ammonio-2-deoxy-D-glucopyranose 6-phosphate(1-) + L-glutamate in the intracellular. L-glutamine:D-fructose-6-phosphate isomerase (deaminating) (EC 2.6.1.16), encoded by CSE_03040 or CSE_05780 or CSE_12830.
- H2O + L-glutamine zwitterion ⇌ NH4(+) + L-glutamate in the intracellular. L-Glutamine amidohydrolase (EC 1.4.1.13, 1.4.7.1, 3.5.1.2, 3.5.1.38, 4.3.3.6, 6.3.5.4, 6.3.5.5), encoded by CSE_06340.
- 3 H(+) + carbamoyl phosphate(2-) + 2 ADP + phosphate ⇌ CO(2) + NH4(+) + H2O + 2 ATP in the intracellular. Carbon-dioxide:ammonia ligase (ADP-forming,carbamate-phosphorylating) (EC 6.3.4.16), encoded by CSE_04700.

Genes: CSE_02780, CSE_02790, CSE_04160, CSE_09580, CSE_14630, CSE_06340, CSE_03040, CSE_05780, CSE_12830, CSE_04700